One subsystem of EMBL GEMs Bacteroides coprosuis DSM 18011, a genome-scale metabolic model of Bacteroides coprosuis DSM 18011: 3 reactions and 3 genes.
The model file names no subsystems; reactions are grouped by the subsystem or pathway that their identifiers have in BiGG, VMH, KEGG or MetaCyc, so a group may be only a fragment of its pathway.

1. Butyrate kinase, EC 2.7.2.7
   ATP + Butyrate (n-C4:0) -> ADP + Butanoyl phosphate  (cytosol)
   Genes: WP_006743860.1

2. Phosphate butyryltransferase, EC 2.3.1.19
   Butanoyl-CoA + Phosphate <-> Coenzyme A + Butanoyl phosphate  (cytosol)
   Genes: WP_006743859.1

3. HCO3 equilibration reaction, EC 4.2.1.1
   CO2 + H2O <-> H+ + Bicarbonate  (cytosol)
   Genes: WP_006744663.1 (can also be spontaneous)

Genes: WP_006743860.1, WP_006744663.1, WP_006743859.1

Subsystem: Butanoate metabolism